One subsystem of SRR9274648.asm1 (Gibbons-Lab/2021_microbiome_course_data), a genome-scale metabolic model of an organism or community that the file does not name: 12 reactions and 8 genes.
The model file names no subsystems; reactions are grouped by the subsystem or pathway that their identifiers have in BiGG, VMH, KEGG or MetaCyc, so a group may be only a fragment of its pathway.

1. DGTP:pyruvate 2-O-phosphotransferase, cytosol, EC 2.7.1.40
   DGDP + H+ + Phosphoenolpyruvate → DGTP + Pyruvate  (cytosol)
   Genes: k141_9_199
   Rhea 30791, 30792; KEGG R01858; MetaNetX MNXR95613

2. ANTDR
   ATP + Reduced FMN → DATP + FMN C17H19N4O9P + H2O  (cytosol)
   Genes: k141_36_26

3. AP3S
   ADP + ATP + 4 H+ → P1,P3-Bis(5-adenosyl) triphosphate + Diphosphate  (cytosol)
   Genes: k141_14_199

4. TPHAP
   H2O + P1,P3-Bis(5-adenosyl) triphosphate → ADP + AMP + 5 H+  (cytosol)

5. ATAH_1
   Allantoate + H2O ⇌ (-)-Ureidoglycolate + Urea  (cytosol)

6. Deoxyguanosine kinase, EC 2.7.1.113, 2.7.1.145, 2.7.1.74
   ATP + Deoxyguanosine → ADP + DGMP + H+  (cytosol)
   Genes: k141_14_17
   Rhea 19201, 19202; KEGG R01967; MetaNetX MNXR97323

7. GDPDPKE
   ATP + GTP + 6 H+ → AMP + PppGpp  (cytosol)
   Genes: k141_25_38 or k141_25_66

8. GDTPR
   H2O + PppGpp → 8 H+ + Phosphate + Guanosine 3',5'-bis(diphosphate)  (cytosol)
   Genes: k141_21_7 or k141_25_66

9. PPGPPDPE
   H2O + PppGpp → GTP + 7 H+ + Diphosphate  (cytosol)
   Genes: k141_25_38

10. Ribosylpyrimidine nucleosidase, EC 3.2.2.1, 3.2.2.8
   Guanosine + H2O → Guanine + D-Ribose  (cytosol)
   Genes: k141_25_210
   Rhea 30771, 30772; KEGG R01677; MetaNetX MNXR100392

11. RNTR2_2
   Reduced FMN + GTP → DGTP + FMN C17H19N4O9P + H2O  (cytosol)
   Genes: k141_36_26

12. DATP:pyruvate O2-phosphotransferase Purine metabolism EC:2.7.1.40
   DADP + H+ + Phosphoenolpyruvate → DATP + Pyruvate  (cytosol)
   Genes: k141_9_199
   Rhea 30727, 30728; KEGG R01138; MetaNetX MNXR97145

Subsystem: Purine metabolism